Glutathione metabolism in Flavonifractor sp. An10 (metagenomic species pangenome msp_0276)
Subsystem of Gut microbiome atlas model msp_0276, a genome-scale metabolic model of Flavonifractor sp. An10 (metagenomic species pangenome msp_0276). It holds 6 reactions.
The model file names no subsystems; reactions are grouped by the subsystem or pathway that their identifiers have in BiGG, VMH, KEGG or MetaCyc, so a group may be only a fragment of its pathway.

1. Isocitrate:NADP+ oxidoreductase (decarboxylating) (rxn00198), EC 1.1.1.42
   NADP + Isocitrate => NADPH + CO2 + 2-Oxoglutarate  (cytosol)

2. glutathione hydralase (periplasmic) (rxn00350), EC 2.3.2.2, 3.4.11.4
   H2O + GSH <=> L-Glutamate + Cys-Gly  (cytosol)

3. membrane alanyl aminopeptidase (rxn00650), EC 3.4.11.2, 3.4.11.1, 3.4.11.23, 3.4.13.3
   H2O + Cys-Gly <=> Glycine + L-Cysteine  (cytosol)

4. (5-Glutamyl)-peptide:amino-acid 5-glutamyltransferase (rxn05952), EC 2.3.2.2
   GSH + L-Amino acid <=> Cys-Gly + (5-L-Glutamyl)-L-amino acid  (cytosol)

5. 2'-deoxyribonucleoside-diphosphate:tryparedoxin-disulfide (rxn12053), EC 1.17.4.1
   H2O + 2'-Deoxyribonucleoside diphosphate + Tryparedoxin disulfide => 2 H+ + Ribonucleoside diphosphate + Tryparedoxin  (cytosol)

6. 2'-deoxyribonucleoside-diphosphate:trypanothione-disulfide (rxn12054), EC 1.17.4.1
   TSH + Ribonucleoside diphosphate => H2O + TSST + 2'-Deoxyribonucleoside diphosphate  (cytosol)